Cardiolipin Biosynthesis CL(10:0/10:0/20:1(11Z)/22:1(11Z)) (SMP0002839, PW003637)

Organism: Saccharomyces cerevisiae
Category: Metabolite Pathway / Metabolic

Reactions:
1. Hydrogen Ion + Glycerone phosphate + NADPH => NADP + Glycerol 3-phosphate
2. (2E)-Hexadecenoyl-CoA + Glycerol 3-phosphate => Coenzyme A + 1-palmitoylglycerol 3-phosphate; catalysed by Glycerol-3-phosphate O-acyltransferase (GPT2, SCT1)
3. Palmityl-CoA + 1-palmitoylglycerol 3-phosphate => Coenzyme A + PA(10:0/10:0); catalysed by oleoyl-CoA: lysophosphatidate acyltransferase (LOA1, ALE1, TGL4, SLC1, TGL5)
4. Transport: PA(10:0/10:0) [Mitochondrial Outer Membrane] => PA(10:0/10:0) [Inner Membrane]; transporter: Ups1/Mdm35p heterodimer (UPS1, MDM35)
5. Transport: PA(10:0/10:0) [Endoplasmic Reticulum] => PA(10:0/10:0) [Mitochondrial Outer Membrane]; transporter: ERMES COMPLEX (MMM1, MDM12, MDM10, MDM34)
6. Cytidine triphosphate + Hydrogen Ion + PA(10:0/10:0) => CDP-DG(10:0/10:0) + Pyrophosphate; catalysed by Phosphatidate cytidylyltransferase (CDS1, TAM41); EC 2.7.7.41
7. CDP-DG(10:0/10:0) + Glycerol 3-phosphate => Cytidine monophosphate + PGP(10:0/10:0) + Hydrogen Ion; catalysed by CDP-diacylglycerol--glycerol-3-phosphate 3-phosphatidyltransferase (PGS1); EC 2.7.8.5
8. PGP(10:0/10:0) + Water => PG(10:0/10:0) + Phosphate; catalysed by Phosphatidylglycerophosphatase GEP4, mitochondrial (GEP4); EC 3.1.3.27
9. PG(10:0/10:0) + CDP-DG(16:0/16:0) => Cytidine monophosphate + Hydrogen Ion + CL(10:0/10:0/20:1(11Z)/22:1(11Z)); catalysed by Cardiolipin synthase (CMP-forming) (CRD1); EC 2.7.8.41
10. CL(10:0/10:0/20:1(11Z)/22:1(11Z)) => CL(10:0/10:0/20:1(11Z)/22:1(11Z)) (the change is not specified)
11. CL(10:0/10:0/20:1(11Z)/22:1(11Z)) => 1-MLCL(0:0/16:0/16:0/16:0); catalysed by lipase Cldp1 (CENPK1137D_3078)
12. 1-MLCL(0:0/16:0/16:0/16:0) => 2-MLCL(10:0/10:0/20:1(11Z)/0:0)
13. 2-MLCL(10:0/10:0/20:1(11Z)/0:0) => 2-MLCL(10:0/10:0/20:1(11Z)/0:0) (the change is not specified)
14. 2-MLCL(10:0/10:0/20:1(11Z)/0:0) => CL(10:0/10:0/20:1(11Z)/22:1(11Z)); catalysed by transacylase Taz1p (CENPK1137D_1833)

Proteins:
Glycerol-3-phosphate O-acyltransferase 2 (GPT2, P36148); Glycerol-3-phosphate O-acyltransferase 1 (SCT1, P32784); acyl-CoA:lyso-phospholipid acyltransferase (ALE1, Q08548); Probable 1-acyl-sn-glycerol-3-phosphate acyltransferase (SLC1, P33333); Lipase 4 (TGL4, P36165); Lysophosphatidic acid:oleoyl-CoA acyltransferase 1 (LOA1, Q06508); Lipase 5 (TGL5, Q12043); CDP-diacylglycerol--glycerol-3-phosphate 3-phosphatidyltransferase (PGS1, P25578); Phosphatidate cytidylyltransferase, mitochondrial (TAM41, P53230); Phosphatidylglycerophosphatase GEP4, mitochondrial (GEP4, P38812); Protein UPS1, mitochondrial (UPS1, Q05776); Mitochondrial distribution and morphology protein 34 (MDM34, P53083); Phosphatidate cytidylyltransferase (CDS1, P38221); Mitochondrial distribution and morphology protein 35 (MDM35, O60200); Maintenance of mitochondrial morphology protein 1 (MMM1, P41800); Mitochondrial distribution and morphology protein 10 (MDM10, P18409); Mitochondrial distribution and morphology protein 12 (MDM12, Q92328); Cardiolipin synthase (CMP-forming) (CRD1, Q07560); lipase Cldp1 (CENPK1137D_3078, N1P9W4); transacylase Taz1p (CENPK1137D_1833, N1NWI7)

Metabolites:
(2E)-Hexadecenoyl-CoA; 1-MLCL(0:0/16:0/16:0/16:0); 1-palmitoylglycerol 3-phosphate; 2-MLCL(10:0/10:0/20:1(11Z)/0:0); CDP-DG(10:0/10:0); CDP-DG(16:0/16:0); CL(10:0/10:0/20:1(11Z)/22:1(11Z)); Coenzyme A; Cytidine monophosphate; Cytidine triphosphate; Glycerol 3-phosphate; Glycerone phosphate; Hydrogen Ion; NADP; NADPH; PA(10:0/10:0); PG(10:0/10:0); PGP(10:0/10:0); Palmityl-CoA; Phosphate; Pyrophosphate; Water

Description:
The biosynthesis of cardiolipin (CL) begins in the endoplasmic reticulum. Glycerone phosphate interacts with an NADPH resulting in the release of NADP and glycerol 3-phosphate. Glycerol 3-phosphate reacts with glycerol-3-phosphate O-acyltransferase resulting in the release of 1-acyl-sn-glycerol 3-phosphate (lysophosphatidic acid or LysoPA). The resulting compound reacts with an acyl-CoA via lysophosphatidate acyltransferase, resulting in the release of a phosphatidic acid (PA or 1,2-diacyl-sn-glycerol 3-phosphate). Phosphatidic acid is transported to the mitochondrial outer membrane. Once in, it gets transported into the mitochondrial inner membrane. The phosphatidic acid reacts with cytidine triphosphate through a phosphatidate cytidyltransferase resulting in the release of a CDP-diacylglycerol (CDP-DG). The resulting compound reacts with a glycerol 3-phosphate through a CDP-diacylglycerol-glycerol-3-phosphate 3-phosphatidyltransferase resulting in the release of cytidine monophosphate and phosphatidylglycerophosphate (PGP). PGP reacts with phosphatidylglycerophosphatase GEP4 resulting in the release of phosphatidylglycerol (PG). PG reacts with a CDP-DG through a cardiolipin synthase resulting in the release of CL and cytidine monophosphate. Cardiolipin remodelling begins with the removal of an acyl chain to form 1-monolysocardiolipin (1-MLCL) via the lipase Cld1p. This is followed by the enzyme Taz1p transferring an acyl chain from a phospholipid (e.g. phosphatidylcholine) to reform cardiolipin.

References:
PMID 8196651, PMID 7961476, PMID 15210723, PMID 7476212, PMID 8789261, PMID 9169874, PMID 11544256, PMID 8196765, PMID 24374639, PMID 7608137, PMID 1332308, PMID 8972579, PMID 8203164